L-proline biosynthesis II (from arginine) in an organism or community that the file does not name
Subsystem of Ectocarpus_Saccharina_orthofinder (natJimenez/eukaryo_methods), a genome-scale metabolic model of an organism or community that the file does not name. It holds 3 reactions and 3 genes.

reaction | equation | compartment | EC | gene rule | PMID
ORNCARBAMTRANSFER-RXN: ornithine carbamoyltransferase | carbamoyl phosphate + L-ornithine ⇌ phosphate + H+ + L-citrulline | cytosol | - | CBN76155.1 | -
ORNITHINE-GLU-AMINOTRANSFERASE-RXN: Ornithine--oxo-glutarate aminotransferase | L-ornithine + 2-oxoglutarate ⇌ L-glutamate + L-glutamate-5-semialdehyde | cytosol | - | CBN75232.1 | -
PYRROLINECARBREDUCT-RXN: pyrroline-5-carboxylate reductase | (S)-1-pyrroline-5-carboxylate + NAD(P)H + 2 H+ → L-proline + NAD(P)+ | cytosol | - | (CBJ27579.1) or (CBJ27579.1) | -

Genes: CBN76155.1, CBN75232.1, CBJ27579.1